Escherichia coli serotype O:1B/Salmonella enterica serotype O:42 O antigen biosynthesis in an organism or community that the file does not name
Subsystem of filtered-Reactions.tbl (DriesClose/Validation-PaRMMoSaHN), a genome-scale metabolic model of an organism or community that the file does not name. It holds 4 reactions and 2 genes.

reaction | equation | compartment | EC | gene rule | PMID
rxn00292_c0: UDP-N-acetyl-D-glucosamine 2-epimerase | H2O + UDP-N-acetylglucosamine => UDP + N-Acetyl-D-mannosamine | cytosol | 5.1.3.14 | EABAIN_06810 | -
rxn00297_c0: UDP-N-acetyl-D-glucosamine 2-epimerase | UDP-N-acetylglucosamine <=> UDP-N-acetyl-D-mannosamine | cytosol | 5.1.3.14 | EABAIN_06810 | -
rxn01953_c0: N-acetyl-D-mannosamine N-acetylmannosaminohydrolase | H2O + UDP-N-acetyl-D-mannosamine => UDP + N-Acetyl-D-mannosamine | cytosol | 5.1.3.14 | EABAIN_06810 | -
rxn08040_c0: UDP-N-acetyl-D-glucosamine:undecaprenyl-phosphate N-acetyl-D-glucosamine phosphotransferase | UDP-N-acetylglucosamine + Undecaprenylphosphate <=> UMP + Undecaprenyl diphospho N-acetyl-glucosamine | cytosol | 2.7.8.33 | EABAIN_09780 | -